Tetracycline biosynthesis in Acaryochloris marina (strain MBIC 11017)
Subsystem of Path2Models BMID000000140669, a genome-scale metabolic model of Acaryochloris marina (strain MBIC 11017). It holds 2 reactions and 5 genes.
The model assigns no subsystems; reactions are grouped by the KEGG pathway of their KEGG reaction, so a group may be only a fragment of its pathway. Arrows are two-way because the pipeline did not curate directions.

1. 4-keto-anhydrotetracycline:FADH2 oxidoreductase (7-halogenating), EC 1.14.14.-
   2 H2O + FAD + 4-Dedimethylamine-4-oxo-anhydro-7-Cl-tetracycline ⇌ H(+) + FADH2 + dioxygen + Cl(-) + 4-Dedimethylamino-4-oxo-anhydrotetracycline  (intracellular)
   Genes: AM1_6083
   KEGG R05456

2. Acetyl-CoA:carbon-dioxide ligase (ADP-forming), EC 6.4.1.2
   H(+) + malonyl-CoA(5-) + ADP + phosphate ⇌ acetyl-CoA(4-) + ATP + bicarbonate  (intracellular)
   Genes: AM1_2122 or AM1_3882 or AM1_3932 or AM1_5633
   KEGG R00742

Genes: AM1_6083, AM1_2122, AM1_3882, AM1_3932, AM1_5633